One subsystem of Path2Models BMID000000141782, a genome-scale metabolic model of Methanoculleus marisnigri (strain ATCC 35101 / DSM 1498 / JR1): 2 reactions and 11 genes.
The model assigns no subsystems; reactions are grouped by the KEGG pathway of their KEGG reaction, so a group may be only a fragment of its pathway. Arrows are two-way because the pipeline did not curate directions.

- H(+) + beta-D-glucose 6-phosphate(2-) + ADP <=> ATP + D-glucopyranose in the intracellular. ATP:D-glucose 6-phosphotransferase (EC 2.7.1.1, 2.7.1.2), encoded by MEMAR_RS12275 [Memar_2487].
- 2 H(+) + flavin mononucleotide + NADPH <=> FMNH2 + NADP(+) in the intracellular. FMNH2:NADP+ oxidoreductase (EC 1.5.1.-, 1.5.1.29, 1.5.1.38, 1.5.1.39), encoded by MetaCyc_GH7L_50_MONOMER or MetaCyc_GH7L_158_MONOMER or MetaCyc_GH7L_159_MONOMER or MetaCyc_GH7L_166_MONOMER or MetaCyc_GH7L_225_MONOMER or MetaCyc_GH7L_1006_MONOMER or MetaCyc_GH7L_1047_MONOMER or MetaCyc_GH7L_1468_MONOMER or MetaCyc_GH7L_2313_MONOMER or MetaCyc_GH7L_2325_MONOMER.

Genes: MEMAR_RS12275, MetaCyc_GH7L_50_MONOMER, MetaCyc_GH7L_158_MONOMER, MetaCyc_GH7L_159_MONOMER, MetaCyc_GH7L_166_MONOMER, MetaCyc_GH7L_225_MONOMER, MetaCyc_GH7L_1006_MONOMER, MetaCyc_GH7L_1047_MONOMER, MetaCyc_GH7L_1468_MONOMER, MetaCyc_GH7L_2313_MONOMER, MetaCyc_GH7L_2325_MONOMER

Subsystem: Butirosin and neomycin biosynthesis